# Cardiolipin Biosynthesis CL(13:0/22:0/i-24:0/a-25:0) (PW197671)

Organism: Homo sapiens
Category: Metabolic

## Summary
Cardiolipin (CL) is an important component of the inner mitochondrial membrane where it constitutes about 20% of the total lipid composition. It is essential for the optimal function of numerous enzymes that are involved in mitochondrial energy metabolism (Wikipedia). Cardiolipin biosynthesis occurs mainly in the mitochondria, but there also exists an alternative synthesis route for CDP-diacylglycerol that takes place in the endoplasmic reticulum. This second route may supplement this pathway. All membrane-localized enzymes are coloured dark green in the image. First, dihydroxyacetone phosphate (or glycerone phosphate) from glycolysis is used by the cytosolic enzyme glycerol-3-phosphate dehydrogenase [NAD(+)] to synthesize sn-glycerol 3-phosphate. Second, the mitochondrial outer membrane enzyme glycerol-3-phosphate acyltransferase esterifies an acyl-group to the sn-1 position of sn-glycerol 3-phosphate to form 1-acyl-sn-glycerol 3-phosphate (lysophosphatidic acid or LPA). Third, the enzyme 1-acyl-sn-glycerol-3-phosphate acyltransferase converts LPA into phosphatidic acid (PA or 1,2-diacyl-sn-glycerol 3-phosphate) by esterifying an acyl-group to the sn-2 position of the glycerol backbone. PA is then transferred to the inner mitochondrial membrane to continue cardiolipin synthesis. Fourth, magnesium-dependent phosphatidate cytidylyltransferase catalyzes the conversion of PA into CDP-diacylglycerol. Fifth, CDP-diacylglycerol--glycerol-3-phosphate 3-phosphatidyltransferase synthesizes phosphatidylglycerophosphate (PGP). Sixth, phosphatidylglycerophosphatase and protein-tyrosine phosphatase dephosphorylates PGP to form phosphatidylglycerol (PG). Last, cardiolipin synthase catalyzes the synthesis of cardiolipin by transferring a phosphatidyl group from a second CDP-diacylglycerol to PG. It requires a divalent metal cation cofactor.

## Reactions among these elements
1. Dihydroxyacetone phosphate + NADH => Glycerol 3-phosphate + NAD; catalysed by Glycerol-3-phosphate dehydrogenase [NAD(+)], cytoplasmic (GPD1)

## Proteins
Glycerol-3-phosphate dehydrogenase [NAD(+)], cytoplasmic (GPD1, P21695); 1-Acyl-sn-glycerol-3-phosphate acyltransferase epsilon (AGPAT5, Q9NUQ2); Phosphatidate cytidylyltransferase 2 (CDS2, O95674); CDP-diacylglycerol--glycerol-3-phosphate 3-phosphatidyltransferase, mitochondrial (PGS1, Q32NB8); Phosphatidylglycerophosphatase and protein-tyrosine phosphatase 1 (PTPMT1, Q8WUK0); Cardiolipin synthase (CRLS1, Q9UJA2); Glycerol-3-phosphate acyltransferase

## Genes in the diagram
GPAM

## Metabolites
CDP-DG(i-24:0/a-25:0); Coenzyme A; Cytidine monophosphate; Cytidine triphosphate; Dihydroxyacetone phosphate; Docosanoyl-CoA; Glycerol 3-phosphate; Hydrogen Ion; NAD; NADH; PG(16:0/16:0); Phosphate; Pyrophosphate; Tridecanoyl-CoA; Water

## References
PMID 16678169, PMID 21173190, PMID 22409430, PMID 16460752